Peptide metabolism in Trueperella pyogenes MS249
Subsystem of AGORA 1.03 Trueperella pyogenes MS249, a genome-scale metabolic model of Trueperella pyogenes MS249. It holds 18 reactions and 6 genes.

- L-alanyl-L-aspartate + H2O ⇌ L-alanine + L-aspartate(1-) in the cytosol. Hydrolysis of L-alanyl-L-aspartate, encoded by (g.215043.CDS.1890 or g.215043.CDS.1163) or g.215043.CDS.1417 or g.215043.CDS.266 or (g.215043.CDS.1714 or g.215043.CDS.1061).
- L-alanyl-L-glutamine + H2O ⇌ L-alanine + L-glutamine in the cytosol. Hydrolysis of L-alanyl-L-glutamine, encoded by (g.215043.CDS.1890 or g.215043.CDS.1163) or g.215043.CDS.1417 or g.215043.CDS.266 or (g.215043.CDS.1714 or g.215043.CDS.1061).
- L-alanyl-L-glutamate + H2O ⇌ L-alanine + L-glutamate(1-) in the cytosol. Hydrolysis of L-alanyl-L-glutamate, encoded by (g.215043.CDS.1163 or g.215043.CDS.1890) or g.215043.CDS.1417 or g.215043.CDS.266 or (g.215043.CDS.1714 or g.215043.CDS.1061).
- L-alanylglycine + H2O ⇌ L-alanine + Glycine in the cytosol. Hydrolysis of L-alanylglycine, encoded by (g.215043.CDS.1890 or g.215043.CDS.1163) or g.215043.CDS.1417 or g.215043.CDS.266 or (g.215043.CDS.1061 or g.215043.CDS.1714).
- L-alanyl-L-histidine + H2O ⇌ L-alanine + L-histidine in the cytosol. Hydrolysis of L-alanyl-L-histidine, encoded by (g.215043.CDS.1890 or g.215043.CDS.1163) or g.215043.CDS.1417 or g.215043.CDS.266 or (g.215043.CDS.1714 or g.215043.CDS.1061).
- L-alanyl-L-leucine + H2O ⇌ L-alanine + L-leucine in the cytosol. Hydrolysis of L-alanyl-L-leucine, encoded by (g.215043.CDS.1890 or g.215043.CDS.1163) or g.215043.CDS.1417 or g.215043.CDS.266 or (g.215043.CDS.1061 or g.215043.CDS.1714).
- L-alanyl-L-threonine + H2O ⇌ L-alanine + L-threonine in the cytosol. Hydrolysis of L-alanyl-L-threonine, encoded by (g.215043.CDS.1163 or g.215043.CDS.1890) or g.215043.CDS.1417 or g.215043.CDS.266 or (g.215043.CDS.1714 or g.215043.CDS.1061).
- H2O + L-methionyl-L-alanine ⇌ L-alanine + L-methionine in the cytosol. Hydrolysis of L-methionyl-L-alanine, encoded by (g.215043.CDS.1890 or g.215043.CDS.1163) or g.215043.CDS.1417 or g.215043.CDS.266 or (g.215043.CDS.1714 or g.215043.CDS.1061).
- Glycyl-L-methionine + H2O ⇌ Glycine + L-methionine in the cytosol. Hydrolysis of Glycyl-L-methionine, encoded by (g.215043.CDS.1890 or g.215043.CDS.1163) or g.215043.CDS.1417 or g.215043.CDS.266 or (g.215043.CDS.1061 or g.215043.CDS.1714).
- Glycyl-L-asparagine + H2O ⇌ L-asparagine + Glycine in the cytosol. Hydrolysis of Glycyl-L-asparagine, encoded by (g.215043.CDS.1890 or g.215043.CDS.1163) or g.215043.CDS.1417 or g.215043.CDS.266 or (g.215043.CDS.1061 or g.215043.CDS.1714).
- Glycyl-L-aspartate + H2O ⇌ L-aspartate(1-) + Glycine in the cytosol. Hydrolysis of Glycyl-L-aspartate, encoded by (g.215043.CDS.1163 or g.215043.CDS.1890) or g.215043.CDS.1417 or g.215043.CDS.266 or (g.215043.CDS.1714 or g.215043.CDS.1061).
- Glycyl-L-glutamine + H2O ⇌ L-glutamine + Glycine in the cytosol. Hydrolysis of Glycyl-L-glutamine, encoded by (g.215043.CDS.1163 or g.215043.CDS.1890) or g.215043.CDS.1417 or g.215043.CDS.266 or (g.215043.CDS.1061 or g.215043.CDS.1714).
- Glycyl-L-glutamate + H2O ⇌ L-glutamate(1-) + Glycine in the cytosol. Hydrolysis of Glycyl-L-glutamate, encoded by (g.215043.CDS.1163 or g.215043.CDS.1890) or g.215043.CDS.1417 or g.215043.CDS.266 or (g.215043.CDS.1714 or g.215043.CDS.1061).
- Glycylleucine + H2O ⇌ Glycine + L-leucine in the cytosol. Hydrolysis of Glycylleucine (EC 3.4.11.2), encoded by (g.215043.CDS.1890 or g.215043.CDS.1163) or g.215043.CDS.1417 or g.215043.CDS.266 or (g.215043.CDS.1061 or g.215043.CDS.1714).
- Glycylphenylalanine + H2O ⇌ Glycine + L-phenylalanine in the cytosol. Hydrolysis of Glycylphenylalanine (EC 3.4.11.2, 3.4.13), encoded by (g.215043.CDS.1163 or g.215043.CDS.1890) or g.215043.CDS.1417 or g.215043.CDS.266 or (g.215043.CDS.1061 or g.215043.CDS.1714).
- Glycylproline + H2O ⇌ Glycine + L-proline in the cytosol. Hydrolysis of Prolylglycine (EC 3.4.13.18), encoded by (g.215043.CDS.1890 or g.215043.CDS.1163) or g.215043.CDS.1417 or g.215043.CDS.266 or (g.215043.CDS.1714 or g.215043.CDS.1061).
- Glycyl-L-tyrosine + H2O ⇌ Glycine + L-tyrosine in the cytosol. Hydrolysis of Glycyl-L-tyrosine, encoded by (g.215043.CDS.1890 or g.215043.CDS.1163) or g.215043.CDS.1417 or g.215043.CDS.266 or (g.215043.CDS.1061 or g.215043.CDS.1714).
- Gly-Cys + H2O → L-cysteine + Glycine in the cytosol. Gly-Cys aminopeptidase, encoded by (g.215043.CDS.1163 or g.215043.CDS.1890) or g.215043.CDS.1417 or g.215043.CDS.266 or (g.215043.CDS.1061 or g.215043.CDS.1714).